One subsystem of Pseudomonas_aeruginosa_M74707_SEED_model (liaochen1988/Source_code_for_Pseudomonas_Metabolomics_Paper), a genome-scale metabolic model of Pseudomonas aeruginosa: 20 reactions and 23 genes.
The model file names no subsystems; reactions are grouped by the subsystem or pathway that their identifiers have in BiGG, VMH, KEGG or MetaCyc, so a group may be only a fragment of its pathway.

1. (S)-3-Hydroxyhexadecanoyl-CoA:NAD+ oxidoreductase, EC 1.1.1.211, 1.1.1.35
   NAD + (S)-3-Hydroxyhexadecanoyl-CoA <-> NADH + H+ + 3-Oxopalmitoyl-CoA  (cytosol_0)
   Genes: ((fig|287.6625.peg.3586 or fig|287.6625.peg.5709 or fig|287.6625.peg.3422 or fig|287.6625.peg.2093) and unknown gene) or (fig|287.6625.peg.3422 or fig|287.6625.peg.5709 or fig|287.6625.peg.3586 or fig|287.6625.peg.2093)

2. myristoyl-CoA:acetylCoA C-myristoyltransferase, EC 2.3.1.155, 2.3.1.16
   Acetyl-CoA + Myristoyl-CoA <-> CoA + 3-Oxopalmitoyl-CoA  (cytosol_0)
   Genes: fig|287.6625.peg.5285 or fig|287.6625.peg.1625 or fig|287.6625.peg.5275 or fig|287.6625.peg.4048 or fig|287.6625.peg.5284 or fig|287.6625.peg.2094 or fig|287.6625.peg.4049 or fig|287.6625.peg.5286 or fig|287.6625.peg.1141 or fig|287.6625.peg.3423

3. Hexanoyl-CoA:acetyl-CoA C-acyltransferase, EC 2.3.1.16
   Acetyl-CoA + Hexanoyl-CoA <-> CoA + 3-Oxooctanoyl-CoA  (cytosol_0)
   Genes: fig|287.6625.peg.5285 or fig|287.6625.peg.5275 or fig|287.6625.peg.1625 or fig|287.6625.peg.5284 or fig|287.6625.peg.4048 or fig|287.6625.peg.4049 or fig|287.6625.peg.5286 or fig|287.6625.peg.3423 or fig|287.6625.peg.1141 or fig|287.6625.peg.2094

4. (S)-Hydroxyoctanoyl-CoA:NAD+ oxidoreductase, EC 1.1.1.211, 1.1.1.35
   NAD + (S)-Hydroxyoctanoyl-CoA <-> NADH + H+ + 3-Oxooctanoyl-CoA  (cytosol_0)
   Genes: ((fig|287.6625.peg.2093 or fig|287.6625.peg.3422 or fig|287.6625.peg.5709 or fig|287.6625.peg.3586) and unknown gene) or (fig|287.6625.peg.3422 or fig|287.6625.peg.3586 or fig|287.6625.peg.5709 or fig|287.6625.peg.2093)

5. (S)-Hydroxydecanoyl-CoA hydro-lyase, EC 4.2.1.17, 4.2.1.74
   (S)-Hydroxydecanoyl-CoA <-> H2O + (2E)-Decenoyl-CoA  (cytosol_0)
   Genes: fig|287.6625.peg.2093 or fig|287.6625.peg.2274 or fig|287.6625.peg.4782 or fig|287.6625.peg.1653 or fig|287.6625.peg.2457 or fig|287.6625.peg.3422 or fig|287.6625.peg.678 or fig|287.6625.peg.5709 or fig|287.6625.peg.4269

6. (S)-3-Hydroxydodecanoyl-CoA hydro-lyase, EC 4.2.1.17, 4.2.1.74
   (S)-3-Hydroxydodecanoyl-CoA <-> H2O + (2E)-Dodecenoyl-CoA  (cytosol_0)
   Genes: fig|287.6625.peg.2274 or fig|287.6625.peg.2093 or fig|287.6625.peg.4782 or fig|287.6625.peg.1653 or fig|287.6625.peg.2457 or fig|287.6625.peg.3422 or fig|287.6625.peg.4269 or fig|287.6625.peg.5709 or fig|287.6625.peg.678

7. (S)-3-Hydroxytetradecanoyl-CoA:NAD+ oxidoreductase, EC 1.1.1.211, 1.1.1.35
   NAD + (S)-3-Hydroxytetradecanoyl-CoA <-> NADH + H+ + 3-Oxotetradecanoyl-CoA  (cytosol_0)
   Genes: ((fig|287.6625.peg.2093 or fig|287.6625.peg.3422 or fig|287.6625.peg.3586 or fig|287.6625.peg.5709) and unknown gene) or (fig|287.6625.peg.3586 or fig|287.6625.peg.5709 or fig|287.6625.peg.3422 or fig|287.6625.peg.2093)

8. Lauroyl-CoA:acetyl-CoA C-acyltransferase, EC 2.3.1.16
   Acetyl-CoA + Lauroyl-CoA <-> CoA + 3-Oxotetradecanoyl-CoA  (cytosol_0)
   Genes: fig|287.6625.peg.5284 or fig|287.6625.peg.4048 or fig|287.6625.peg.1141 or fig|287.6625.peg.3423 or fig|287.6625.peg.5286 or fig|287.6625.peg.4049 or fig|287.6625.peg.2094 or fig|287.6625.peg.5285 or fig|287.6625.peg.5275 or fig|287.6625.peg.1625

9. (S)-3-Hydroxyhexadecanoyl-CoA hydro-lyase, EC 4.2.1.17, 4.2.1.74
   (S)-3-Hydroxyhexadecanoyl-CoA <-> H2O + (2E)-Hexadecenoyl-CoA  (cytosol_0)
   Genes: fig|287.6625.peg.2274 or fig|287.6625.peg.2093 or fig|287.6625.peg.4782 or fig|287.6625.peg.1653 or fig|287.6625.peg.2457 or fig|287.6625.peg.3422 or fig|287.6625.peg.4269 or fig|287.6625.peg.5709 or fig|287.6625.peg.678

10. (S)-Hydroxydecanoyl-CoA:NAD+ oxidoreductase, EC 1.1.1.211, 1.1.1.35
   NAD + (S)-Hydroxydecanoyl-CoA <-> NADH + H+ + 3-Oxodecanoyl-CoA  (cytosol_0)
   Genes: ((fig|287.6625.peg.3422 or fig|287.6625.peg.3586 or fig|287.6625.peg.5709 or fig|287.6625.peg.2093) and unknown gene) or (fig|287.6625.peg.2093 or fig|287.6625.peg.3422 or fig|287.6625.peg.3586 or fig|287.6625.peg.5709)

11. Octanoyl-CoA:acetyl-CoA C-acyltransferase, EC 2.3.1.16
   Acetyl-CoA + Octanoyl-CoA <-> CoA + 3-Oxodecanoyl-CoA  (cytosol_0)
   Genes: fig|287.6625.peg.5285 or fig|287.6625.peg.5275 or fig|287.6625.peg.1625 or fig|287.6625.peg.4048 or fig|287.6625.peg.5284 or fig|287.6625.peg.5286 or fig|287.6625.peg.4049 or fig|287.6625.peg.1141 or fig|287.6625.peg.3423 or fig|287.6625.peg.2094

12. (S)-Hydroxyoctanoyl-CoA hydro-lyase, EC 4.2.1.17, 4.2.1.74
   (S)-Hydroxyoctanoyl-CoA <-> H2O + (2E)-Octenoyl-CoA  (cytosol_0)
   Genes: fig|287.6625.peg.3422 or fig|287.6625.peg.4269 or fig|287.6625.peg.5709 or fig|287.6625.peg.678 or fig|287.6625.peg.1653 or fig|287.6625.peg.2457 or fig|287.6625.peg.2274 or fig|287.6625.peg.2093 or fig|287.6625.peg.4782

13. Decanoyl-CoA:acetyl-CoA C-acyltransferase, EC 2.3.1.16
   Acetyl-CoA + Decanoyl-CoA <-> CoA + 3-Oxododecanoyl-CoA  (cytosol_0)
   Genes: fig|287.6625.peg.5285 or fig|287.6625.peg.1625 or fig|287.6625.peg.5275 or fig|287.6625.peg.5284 or fig|287.6625.peg.4048 or fig|287.6625.peg.2094 or fig|287.6625.peg.1141 or fig|287.6625.peg.3423 or fig|287.6625.peg.4049 or fig|287.6625.peg.5286

14. (S)-3-Hydroxydodecanoyl-CoA:NAD+ oxidoreductase, EC 1.1.1.211, 1.1.1.35
   NAD + (S)-3-Hydroxydodecanoyl-CoA <-> NADH + H+ + 3-Oxododecanoyl-CoA  (cytosol_0)
   Genes: (unknown gene and (fig|287.6625.peg.2093 or fig|287.6625.peg.3422 or fig|287.6625.peg.5709 or fig|287.6625.peg.3586)) or (fig|287.6625.peg.2093 or fig|287.6625.peg.3422 or fig|287.6625.peg.5709 or fig|287.6625.peg.3586)

15. (3S)-3-Hydroxyacyl-CoA:NAD+ oxidoreductase, EC 1.1.1.-, 1.1.1.211, 1.1.1.35
   NAD + (S)-3-Hydroxyacyl-CoA <-> NADH + H+ + 3-Oxoacyl-CoA  (cytosol_0)
   Genes: fig|287.6625.peg.2093 or fig|287.6625.peg.5709 or fig|287.6625.peg.3586 or fig|287.6625.peg.3422

16. (3R)-3-Hydroxyacyl-CoA:NADP+ oxidoreductase, EC 1.1.1.330, 1.1.1.36
   NADP + (R)-3-Hydroxyacyl-CoA <-> NADPH + H+ + 3-Oxoacyl-CoA  (cytosol_0)
   Genes: fig|287.6625.peg.680

17. (S)-Hydroxyhexanoyl-CoA:NAD+ oxidoreductase, EC 1.1.1.211, 1.1.1.35
   NAD + (S)-Hydroxyhexanoyl-CoA <-> NADH + H+ + 3-Oxohexanoyl-CoA  (cytosol_0)
   Genes: (unknown gene and (fig|287.6625.peg.3586 or fig|287.6625.peg.5709 or fig|287.6625.peg.3422 or fig|287.6625.peg.2093)) or (fig|287.6625.peg.2093 or fig|287.6625.peg.3586 or fig|287.6625.peg.5709 or fig|287.6625.peg.3422)

18. butanoyl CoA acetyl CoA C butanoyltransferase, EC 2.3.1.16, 2.3.1.9
   Acetyl-CoA + Butyryl-CoA <-> CoA + 3-Oxohexanoyl-CoA  (cytosol_0)
   Genes: (fig|287.6625.peg.5285 or fig|287.6625.peg.5275 or fig|287.6625.peg.1625 or fig|287.6625.peg.4048 or fig|287.6625.peg.5284 or fig|287.6625.peg.3423 or fig|287.6625.peg.1141 or fig|287.6625.peg.5286 or fig|287.6625.peg.4049 or fig|287.6625.peg.2094) or (fig|287.6625.peg.1504 or fig|287.6625.peg.4048 or fig|287.6625.peg.3423 or fig|287.6625.peg.1141 or fig|287.6625.peg.4049 or fig|287.6625.peg.3138 or fig|287.6625.peg.1625)

19. (S)-3-Hydroxytetradecanoyl-CoA hydro-lyase, EC 4.2.1.17, 4.2.1.74
   (S)-3-Hydroxytetradecanoyl-CoA <-> H2O + (2E)-Tetradecenoyl-CoA  (cytosol_0)
   Genes: fig|287.6625.peg.4782 or fig|287.6625.peg.2274 or fig|287.6625.peg.2093 or fig|287.6625.peg.4269 or fig|287.6625.peg.5709 or fig|287.6625.peg.678 or fig|287.6625.peg.3422 or fig|287.6625.peg.2457 or fig|287.6625.peg.1653

20. (S)-Hydroxyhexanoyl-CoA hydro-lyase, EC 4.2.1.-, 4.2.1.17, 4.2.1.74
   (S)-Hydroxyhexanoyl-CoA -> (2E)-Hexenoyl-CoA + H2O  (cytosol_0)
   Genes: unknown gene

Genes: fig|287.6625.peg.3586, fig|287.6625.peg.5709, fig|287.6625.peg.3422, fig|287.6625.peg.2093, fig|287.6625.peg.5285, fig|287.6625.peg.5275, fig|287.6625.peg.1625, fig|287.6625.peg.5284, fig|287.6625.peg.4048, fig|287.6625.peg.4049, fig|287.6625.peg.5286, fig|287.6625.peg.3423, fig|287.6625.peg.1141, fig|287.6625.peg.2094, fig|287.6625.peg.2274, fig|287.6625.peg.4782, fig|287.6625.peg.1653, fig|287.6625.peg.2457, fig|287.6625.peg.678, fig|287.6625.peg.4269, fig|287.6625.peg.1504, fig|287.6625.peg.3138, fig|287.6625.peg.680

Subsystem: Fatty acid elongation